ectocyc (bioasp/meneco): melatonin degradation I
Organism: an organism or community that the file does not name
4 reactions.
The model file names no subsystems; reactions are grouped by the subsystem or pathway that their identifiers have in BiGG, VMH, KEGG or MetaCyc, so a group may be only a fragment of its pathway.

1. melatonin O-demethylase (RXN-11057)
   melatonin: C13H16N2O2 + a reduced flavoprotein: + oxygen: O2 <=> N-acetyl-serotonin: C12H14N2O2 + an oxidized flavoprotein: + formaldehyde: CH2O + H2O: H2O  (CCO-CYTOSOL)

2. N-acetylserotonin sulfotransferase (RXN-11059)
   N-acetyl-serotonin: C12H14N2O2 + phosphoadenosine-5'-phosphosulfate: C10H11N5O13P2S <=> N-acetyl-serotonin sulfate: C12H14N2O5S + adenosine 3',5'-bisphosphate: C10H11N5O10P2  (CCO-CYTOSOL)

3. 6-hydroxymelatonin sulfotransferase (RXN-11058)
   6-hydroxymelatonin: C13H16N2O3 + phosphoadenosine-5'-phosphosulfate: C10H11N5O13P2S <=> 6-sulfatoxymelatonin: C13H16N2O6S + adenosine 3',5'-bisphosphate: C10H11N5O10P2  (CCO-CYTOSOL)

4. melatonin 6-hydroxylase (RXN-11056)
   melatonin: C13H16N2O2 + a reduced flavoprotein: + oxygen: O2 <=> 6-hydroxymelatonin: C13H16N2O3 + an oxidized flavoprotein: + H2O: H2O  (CCO-CYTOSOL)